One subsystem of . (ModelSEED/MicrobiomeNotebooks), a genome-scale metabolic model of Bacteroides ovatus ATCC 8483: 6 reactions and 3 genes.
The model file names no subsystems; reactions are grouped by the subsystem or pathway that their identifiers have in BiGG, VMH, KEGG or MetaCyc, so a group may be only a fragment of its pathway.

1. L-lysine carboxy-lyase (cadaverine-forming), EC 4.1.1.18
   L-Lysine + H+ => CO2 + Cadaverine  (cytosol)
   Genes: EMALNL_05895

2. L-Lysine 2,3-aminomutase, EC 5.4.3.2
   L-Lysine <=> L-beta-Lysine  (cytosol)
   Genes: EMALNL_12410

3. 6-Amino-2-oxohexanoate cyclation
   2-Oxo-6-aminocaproate => H2O + H+ + delta1-Piperideine-2-carboxylate  (cytosol)

4. N6-(L-1,3-Dicarboxypropyl)-L-lysine:NADP+ oxidoreductase (L-lysine-forming), EC 1.5.1.8
   NADPH + 2-Oxoglutarate + L-Lysine + H+ => H2O + NADP + Saccharopine  (cytosol)

5. N6-(L-1,3-Dicarboxypropyl)-L-lysine:NAD+ oxidoreductase, EC 1.5.1.9
   H2O + NAD + Saccharopine <=> NADH + L-Glutamate + H+ + 2-Aminoadipate 6-semialdehyde  (cytosol)
   Genes: EMALNL_12950

6. L-2-Aminoadipate-6-semialdehyde:NAD+ 6-oxidoreductase, EC 1.2.1.31
   H2O + NAD + 2-Aminoadipate 6-semialdehyde => NADH + 2 H+ + L-2-Aminoadipate  (cytosol)

Subsystem: Lysine degradation